Path2Models BMID000000141826: Vitamin B6 metabolism
Organism: Desulfotomaculum carboxydivorans (strain DSM 14880 / VKM B-2319 / CO-1-SRB)
7 reactions and 6 genes.
The model assigns no subsystems; reactions are grouped by the KEGG pathway of their KEGG reaction, so a group may be only a fragment of its pathway. Arrows are two-way because the pipeline did not curate directions.

1. O-Phospho-4-hydroxy-L-threonine phospho-lyase (adding water), EC 4.2.3.1
   H2O + 4-(phosphonooxy)-L-threonine ⇌ 4-hydroxy-L-threonine + phosphate  (intracellular)
   Genes: Desca_0874 or Desca_2490

2. Pyridoxamine-5'-phosphate:oxygen oxidoreductase (deaminating), EC 1.4.3.5
   H2O + pyridoxamine 5'-phosphate(1-) + dioxygen ⇌ NH4(+) + pyridoxal 5'-phosphate + hydrogen peroxide  (intracellular)
   Genes: MetaCyc_GHXC_335_MONOMER

3. Pyridoxal 5-phosphate synthase, EC 4.3.3.6
   H(+) + pyridoxal 5'-phosphate + 3 H2O + L-glutamate + phosphate ⇌ D-ribulose 5-phosphate(2-) + L-glutamine zwitterion + D-glyceraldehyde 3-phosphate  (intracellular)
   Genes: Desca_0011 or Desca_0010 or Desca_2488

4. ATP:pyridoxal 5'-phosphotransferase, EC 2.7.1.35
   H(+) + pyridoxal 5'-phosphate + ADP ⇌ ATP + pyridoxal  (intracellular)

5. Pyridoxine 5-phosphate:oxygen oxidoreductase, EC 1.4.3.5
   dioxygen + pyridoxine 5'-phosphate(2-) ⇌ pyridoxal 5'-phosphate + hydrogen peroxide  (intracellular)

6. ATP:pyridoxal 5'-phosphotransferase, EC 2.7.1.35
   H(+) + pyridoxamine 5'-phosphate(1-) + ADP ⇌ ATP + pyridoxaminium(1+)  (intracellular)

7. ATP:pyridoxine 5'-phosphotransferase, EC 2.7.1.-, 2.7.1.35
   H(+) + pyridoxine 5'-phosphate(2-) + ADP ⇌ ATP + pyridoxine  (intracellular)